Microbial metabolism in diverse environments - Acholeplasma brassicae
KEGG pathway abra01120
Organism: Acholeplasma brassicae (Prokaryotes > Bacteria > Mycoplasmatota > Acholeplasma)
Derived from the reference map by orthology, which does not show that the pathway is active here.
Class: Pathway map

[Galacturonate degradation, bacteria, galacturonate => pyruvate + glyceraldehyde-3P (module M00631, complete in this genome)]
Step 1: D-Galacturonate <=> D-Tagaturonate (R01983, EC 5.3.1.12). Catalysed by glucuronate isomerase: uxaC (BN85308400).
Step 2: D-Tagaturonate <=> D-Altronate. D-Altronate + NAD+ <=> D-Tagaturonate + NADH + H+ (R02555, EC 1.1.1.58). Catalysed by tagaturonate reductase: uxaB (BN85308380).
Step 3: D-Altronate <=> 2-Dehydro-3-deoxy-D-gluconate. D-Altronate <=> 2-Dehydro-3-deoxy-D-gluconate + H2O (R01540, EC 4.2.1.7). Catalysed by altronate hydrolase: uxaA (BN85308390).
Step 4: 2-Dehydro-3-deoxy-D-gluconate <=> 2-Dehydro-3-deoxy-6-phospho-D-gluconate. ATP + 2-Dehydro-3-deoxy-D-gluconate <=> ADP + 2-Dehydro-3-deoxy-6-phospho-D-gluconate (R01541, EC 2.7.1.45). Catalysed by 2-dehydro-3-deoxygluconokinase: kdgK (BN85308530), BN85308550, BN85315590.
Step 5: 2-Dehydro-3-deoxy-6-phospho-D-gluconate <=> Pyruvate + D-Glyceraldehyde 3-phosphate. 2-Dehydro-3-deoxy-6-phospho-D-gluconate <=> D-Glyceraldehyde 3-phosphate + Pyruvate (R05605, EC 4.1.2.14). Catalysed by 2-dehydro-3-deoxyphosphogluconate aldolase / (4S)-4-hydroxy-2-oxoglutarate aldolase: eda (BN85308520).

[Phosphate acetyltransferase-acetate kinase pathway, acetyl-CoA => acetate (module M00579, complete in this genome)]
Step 1: Acetyl-CoA <=> Acetyl phosphate. Acetyl-CoA + Orthophosphate <=> CoA + Acetyl phosphate (R00230, EC 2.3.1.8). Catalysed by putative phosphotransacetylase: pduL (BN85300110).
Step 2: Acetyl phosphate <=> Acetate. ATP + Acetate <=> ADP + Acetyl phosphate (R00315, EC 2.7.2.1). Catalysed by acetate kinase: ackA (BN85309760).

[Pentose phosphate pathway (Pentose phosphate cycle) (module M00004, partly present)]
Step 1: beta-D-Glucose 6-phosphate <=> D-Glucono-1,5-lactone 6-phosphate. beta-D-Glucose 6-phosphate + NADP+ <=> D-Glucono-1,5-lactone 6-phosphate + NADPH + H+ (R02736, EC 1.1.1.363, 1.1.1.49). Catalysed by glucose-6-phosphate 1-dehydrogenase: zwf (BN85312630). Alternatively: beta-D-Glucose 6-phosphate + NAD+ <=> D-Glucono-1,5-lactone 6-phosphate + NADH + H+ (R10907, EC 1.1.1.363). Catalysed by glucose-6-phosphate 1-dehydrogenase: zwf.
Step 2: D-Glucono-1,5-lactone 6-phosphate <=> 6-Phospho-D-gluconate. Reaction R02035. No gene is listed for this step.
Step 3: 6-Phospho-D-gluconate <=> D-Ribulose 5-phosphate. 6-Phospho-D-gluconate + NADP+ <=> D-Ribulose 5-phosphate + CO2 + NADPH + H+ (R01528, EC 1.1.1.44). Catalysed by 6-phosphogluconate dehydrogenase: gnd (BN85315580). Alternatively: 6-Phospho-D-gluconate + NAD+ <=> D-Ribulose 5-phosphate + CO2 + NADH + H+ (R10221, EC 1.1.1.343). Catalysed by 6-phosphogluconate dehydrogenase: gnd.
Step 4: D-Ribulose 5-phosphate <=> D-Xylulose 5-phosphate (R01529, EC 5.1.3.1). Catalysed by ribulose-phosphate 3-epimerase: rpe (BN85305190).
Step 5: From the product of step 3: D-Ribulose 5-phosphate <=> D-Ribose 5-phosphate. D-Ribose 5-phosphate <=> D-Ribulose 5-phosphate (R01056, EC 5.3.1.6). Catalysed by ribose 5-phosphate isomerase B: rpiB (BN85303280).
Step 6: D-Ribose 5-phosphate + D-Xylulose 5-phosphate <=> Sedoheptulose 7-phosphate + D-Glyceraldehyde 3-phosphate. Sedoheptulose 7-phosphate + D-Glyceraldehyde 3-phosphate <=> D-Ribose 5-phosphate + D-Xylulose 5-phosphate (R01641, EC 2.2.1.1). Catalysed by transketolase: tktA (BN85302250).
Step 7: Sedoheptulose 7-phosphate + D-Glyceraldehyde 3-phosphate <=> D-Erythrose 4-phosphate + D-Fructose 6-phosphate. Reaction R08575. No gene is listed for this step.
Step 8: D-Erythrose 4-phosphate + D-Xylulose 5-phosphate <=> D-Fructose 6-phosphate + D-Glyceraldehyde 3-phosphate. D-Fructose 6-phosphate + D-Glyceraldehyde 3-phosphate <=> D-Erythrose 4-phosphate + D-Xylulose 5-phosphate (R01067, EC 2.2.1.1). Catalysed by transketolase: tktA.
Step 9: D-Fructose 6-phosphate <=> alpha-D-Glucose 6-phosphate. alpha-D-Glucose 6-phosphate <=> D-Fructose 6-phosphate (R13199, EC 5.3.1.9). Catalysed by glucose-6-phosphate isomerase: pgi (BN85316080).
Step 10: alpha-D-Glucose 6-phosphate <=> beta-D-Glucose 6-phosphate (R02739, EC 5.3.1.9). Catalysed by glucose-6-phosphate isomerase: pgi.

[Reductive pentose phosphate cycle (Calvin cycle) (module M00165, partly present)]
Step 1: CO2 + D-Ribulose 1,5-bisphosphate <=> 3-Phospho-D-glycerate. Reaction R00024. No gene is listed for this step.
Step 2: 3-Phospho-D-glycerate <=> 3-Phospho-D-glyceroyl phosphate. ATP + 3-Phospho-D-glycerate <=> ADP + 3-Phospho-D-glyceroyl phosphate (R01512, EC 2.7.2.3). Catalysed by phosphoglycerate kinase: pgk (BN85313810).
Step 3: 3-Phospho-D-glyceroyl phosphate <=> D-Glyceraldehyde 3-phosphate. D-Glyceraldehyde 3-phosphate + Orthophosphate + NAD+ <=> 3-Phospho-D-glyceroyl phosphate + NADH + H+ (R01061, EC 1.2.1.12). Catalysed by glyceraldehyde 3-phosphate dehydrogenase (phosphorylating): gapA (BN85313450).
Step 4: D-Glyceraldehyde 3-phosphate <=> Glycerone phosphate (R01015, EC 5.3.1.1). Catalysed by triosephosphate isomerase (TIM): tpiA (BN85313780).
Step 5: D-Glyceraldehyde 3-phosphate + Glycerone phosphate <=> D-Fructose 1,6-bisphosphate. D-Fructose 1,6-bisphosphate <=> Glycerone phosphate + D-Glyceraldehyde 3-phosphate (R01068, EC 4.1.2.13). Catalysed by fructose-bisphosphate aldolase, class II: fba (BN85316430).
Step 6: D-Fructose 1,6-bisphosphate <=> D-Fructose 6-phosphate. Reaction R00762. No gene is listed for this step.
Step 7: D-Fructose 6-phosphate + D-Glyceraldehyde 3-phosphate <=> D-Erythrose 4-phosphate + D-Xylulose 5-phosphate. Reaction R01067 (tktA), as in step 8 of module M00004.
Step 8: D-Erythrose 4-phosphate + Glycerone phosphate <=> Sedoheptulose 1,7-bisphosphate. Sedoheptulose 1,7-bisphosphate <=> Glycerone phosphate + D-Erythrose 4-phosphate (R01829, EC 4.1.2.13). Catalysed by fructose-bisphosphate aldolase, class II: fba.
Step 9: From the product of step 7: D-Erythrose 4-phosphate + D-Fructose 6-phosphate <=> Sedoheptulose 7-phosphate + D-Glyceraldehyde 3-phosphate. Reaction R08575. No gene is listed for this step.
Step 10: From the product of step 8: Sedoheptulose 1,7-bisphosphate <=> Sedoheptulose 7-phosphate. Reaction R01845. No gene is listed for this step.
Step 11: Sedoheptulose 7-phosphate + D-Glyceraldehyde 3-phosphate <=> D-Ribose 5-phosphate + D-Xylulose 5-phosphate. Reaction R01641 (tktA), as in step 6 of module M00004.
Step 12: D-Ribose 5-phosphate <=> D-Ribulose 5-phosphate. Reaction R01056 (rpiB), as in step 5 of module M00004.
Step 13: From the product of step 11: D-Xylulose 5-phosphate <=> D-Ribulose 5-phosphate. Reaction R01529 (rpe), as in step 4 of module M00004.
Step 14: D-Ribulose 5-phosphate <=> D-Ribulose 1,5-bisphosphate. Reaction R01523. No gene is listed for this step.

[Further reactions]
  Acetyl-CoA <=> Malonyl-CoA. ATP + Acetyl-CoA + HCO3- <=> ADP + Orthophosphate + Malonyl-CoA (R00742, EC 6.4.1.2). Catalysed by acetyl-CoA carboxylase, biotin carboxylase subunit: accC (BN85303600); acetyl-CoA carboxylase carboxyl transferase subunit alpha: accA (BN85303620); acetyl-CoA carboxylase carboxyl transferase subunit beta: accD (BN85303610); acetyl-CoA carboxylase biotin carboxyl carrier protein: accB (BN85303590).
  Succinate <=> Fumarate. Quinone + Succinate <=> Hydroquinone + Fumarate (R02164, EC 1.3.5.1). Catalysed by succinate dehydrogenase membrane anchor subunit: BN85316990.
  Acetoacetyl-CoA <=> Acetyl-CoA. 2 Acetyl-CoA <=> CoA + Acetoacetyl-CoA (R00238, EC 2.3.1.9). Catalysed by acetyl-CoA C-acetyltransferase: atoB (BN85309340).
  Catechol <=> 2-Hydroxymuconate semialdehyde. Catechol + Oxygen <=> 2-Hydroxymuconate semialdehyde (R00816, EC 1.13.11.2). Catalysed by catechol 2,3-dioxygenase: BN85305000.
  Acetaldehyde <=> Acetyl-CoA. Acetaldehyde + CoA + NAD+ <=> Acetyl-CoA + NADH + H+ (R00228, EC 1.2.1.10). Catalysed by acetaldehyde dehydrogenase / alcohol dehydrogenase: ADH2 (BN85310500).
  4-Methylcatechol <=> 2-Hydroxy-5-methyl-cis,cis-muconic semialdehyde. 4-Methylcatechol + Oxygen <=> 2-Hydroxy-5-methyl-cis,cis-muconic semialdehyde (R05295, EC 1.13.11.2). Catalysed by catechol 2,3-dioxygenase: BN85305000.
  Acetyl-CoA <=> Pyruvate. 2 Reduced ferredoxin + Acetyl-CoA + CO2 + 2 H+ <=> 2 Oxidized ferredoxin + Pyruvate + CoA (R01196, EC 1.2.7.1, 1.2.7.11). Catalysed by 2-oxoglutarate/2-oxoacid ferredoxin oxidoreductase subunit alpha: BN85308230; 2-oxoglutarate/2-oxoacid ferredoxin oxidoreductase subunit beta: BN85308240; pyruvate-ferredoxin/flavodoxin oxidoreductase: nifJ (BN85314020).
  Acetyl-CoA <=> Pyruvate. Pyruvate + CoA + Oxidized flavodoxin <=> Acetyl-CoA + CO2 + Reduced flavodoxin (R10866, EC 1.2.8.1). Catalysed by pyruvate-ferredoxin/flavodoxin oxidoreductase: nifJ.
  Pyruvate <=> Phosphoenolpyruvate. ATP + Pyruvate + Orthophosphate <=> AMP + Phosphoenolpyruvate + Diphosphate (R00206, EC 2.7.9.1). Catalysed by pyruvate, orthophosphate dikinase: ppdK (BN85316570).
  Succinyl-CoA <=> 2-Oxoglutarate. 2 Reduced ferredoxin + Succinyl-CoA + CO2 + 2 H+ <=> 2 Oxidized ferredoxin + 2-Oxoglutarate + CoA (R01197, EC 1.2.7.11, 1.2.7.3). Catalysed by 2-oxoglutarate/2-oxoacid ferredoxin oxidoreductase subunit alpha: BN85308230; 2-oxoglutarate/2-oxoacid ferredoxin oxidoreductase subunit beta: BN85308240; 2-oxoglutarate ferredoxin oxidoreductase subunit delta: BN85308220; 2-oxoglutarate ferredoxin oxidoreductase subunit gamma: BN85308250.
  (R)-3-Hydroxybutanoyl-CoA <=> Crotonoyl-CoA. (R)-3-Hydroxybutanoyl-CoA <=> Crotonoyl-CoA + H2O (R03027, EC 4.2.1.55). Catalysed by 3-hydroxybutyryl-CoA dehydratase: BN85306540.
  2-Oxoglutarate <=> L-Glutamate. L-Glutamate + NADP+ + H2O <=> 2-Oxoglutarate + Ammonia + NADPH + H+ (R00248, EC 1.4.1.4). Catalysed by glutamate dehydrogenase (NADP+): gdhA (BN85301630).
  Glycine <=> L-Serine. 5,10-Methylenetetrahydrofolate + Glycine + H2O <=> Tetrahydrofolate + L-Serine (R00945, EC 2.1.2.1). Catalysed by glycine hydroxymethyltransferase: glyA (BN85302040).
  2-Phospho-D-glycerate <=> Phosphoenolpyruvate. 2-Phospho-D-glycerate <=> Phosphoenolpyruvate + H2O (R00658, EC 4.2.1.11). Catalysed by enolase 1/2/3: eno (BN85310390).
  Formate + Tetrahydrofolate <=> 10-Formyltetrahydrofolate. Tetrahydrofolate + Formate + ATP <=> ADP + Orthophosphate + 10-Formyltetrahydrofolate (R00943, EC 6.3.4.3). Catalysed by formate--tetrahydrofolate ligase: fhs (BN85301960).
  10-Formyltetrahydrofolate <=> 5,10-Methenyltetrahydrofolate. 5,10-Methenyltetrahydrofolate + H2O <=> 10-Formyltetrahydrofolate + H+ (R01655, EC 3.5.4.9). Catalysed by methylenetetrahydrofolate dehydrogenase (NADP+) / methenyltetrahydrofolate cyclohydrolase: folD (BN85301970).
  5,10-Methenyltetrahydrofolate <=> 5,10-Methylenetetrahydrofolate. 5,10-Methylenetetrahydrofolate + NADP+ <=> 5,10-Methenyltetrahydrofolate + NADPH (R01220, EC 1.5.1.5). Catalysed by methylenetetrahydrofolate dehydrogenase (NADP+) / methenyltetrahydrofolate cyclohydrolase: folD.
  D-Fructose 6-phosphate <=> D-Fructose 1,6-bisphosphate. ATP + D-Fructose 6-phosphate <=> ADP + D-Fructose 1,6-bisphosphate (R00756, EC 2.7.1.11). Catalysed by 6-phosphofructokinase 1: pfkA (BN85312770); ATP-dependent phosphofructokinase / diphosphate-dependent phosphofructokinase: pfkA2 (BN85312780).
  Acetaldehyde <=> Acetate. Acetaldehyde + NAD+ + H2O <=> Acetate + NADH + H+ (R00710, EC 1.2.1.3). Catalysed by aldehyde dehydrogenase (NAD+): BN85312140.
  Pyruvate <=> Phosphoenolpyruvate. ATP + Pyruvate <=> ADP + Phosphoenolpyruvate (R00200, EC 2.7.1.40). Catalysed by pyruvate kinase: pykF (BN85311780), pykF (BN85312760).
  Pyruvate <=> Acetyl-CoA. Acetyl-CoA + Formate <=> CoA + Pyruvate (R00212, EC 2.3.1.54). Catalysed by formate C-acetyltransferase: pfl (BN85301850).
  Glycerone phosphate <=> Methylglyoxal. Glycerone phosphate <=> Methylglyoxal + Orthophosphate (R01016, EC 4.2.3.3). Catalysed by methylglyoxal synthase: mgsA (BN85314180).
  D-Fructose 6-phosphate <=> D-Fructose 1,6-bisphosphate. Diphosphate + D-Fructose 6-phosphate <=> Orthophosphate + D-Fructose 1,6-bisphosphate (R00764, EC 2.7.1.90). Catalysed by ATP-dependent phosphofructokinase / diphosphate-dependent phosphofructokinase: pfkA2.
  D-Ribose 5-phosphate <=> 5-Phospho-alpha-D-ribose 1-diphosphate. ATP + D-Ribose 5-phosphate <=> AMP + 5-Phospho-alpha-D-ribose 1-diphosphate (R01049, EC 2.7.6.1). Catalysed by ribose-phosphate pyrophosphokinase: prsA (BN85300160).
  L-Serine <=> O-Acetyl-L-serine. L-Serine + Acetyl-CoA <=> O-Acetyl-L-serine + CoA (R00586, EC 2.3.1.30). Catalysed by serine O-acetyltransferase: cysE (BN85312390).
  Hydrogen sulfide + O-Acetyl-L-serine <=> Acetate + L-Cysteine. O-Acetyl-L-serine + Hydrogen sulfide <=> L-Cysteine + Acetate (R00897, EC 2.5.1.47). Catalysed by cysteine synthase: cysK (BN85312400).
  L-Serine <=> 5,10-Methylenetetrahydromethanopterin. L-Serine + 5,6,7,8-Tetrahydromethanopterin <=> 5,10-Methylenetetrahydromethanopterin + Glycine + H2O (R09099, EC 2.1.2.1). Catalysed by glycine hydroxymethyltransferase: glyA.
  2-Phospho-D-glycerate <=> 3-Phospho-D-glycerate (R01518, EC 5.4.2.12). Catalysed by 2,3-bisphosphoglycerate-independent phosphoglycerate mutase: gpmI (BN85310440).
  alpha-D-Glucose 6-phosphate <=> beta-D-Fructose 6-phosphate (R02740, EC 5.3.1.9). Catalysed by glucose-6-phosphate isomerase: pgi.
  2,3-Dihydroxytoluene <=> 2-Hydroxy-6-keto-2,4-heptadienoate. 2,3-Dihydroxytoluene + Oxygen <=> 2-Hydroxy-6-keto-2,4-heptadienoate (R04089, EC 1.13.11.2). Catalysed by catechol 2,3-dioxygenase: BN85305000.
  2-Dehydro-3-deoxy-D-gluconate <=> (4S)-4,6-Dihydroxy-2,5-dioxohexanoate. 2-Dehydro-3-deoxy-D-gluconate + NAD+ <=> (4S)-4,6-Dihydroxy-2,5-dioxohexanoate + NADH + H+ (R01542, EC 1.1.1.127). Catalysed by 2-dehydro-3-deoxy-D-gluconate 5-dehydrogenase: kduD (BN85308590).
  D-Tagaturonate <=> D-Fructuronate (R11624, EC 5.1.2.7). Catalysed by tagaturonate epimerase: BN85315600.
  Ammonia <=> L-Glutamine. ATP + L-Glutamate + Ammonia <=> ADP + Orthophosphate + L-Glutamine (R00253, EC 6.3.1.2). Catalysed by glutamine synthetase: glnA (BN85301730).
  Acrylic acid <=> Acrylamide. Acrylic acid + Ammonia <=> Acrylamide + H2O (R05551, EC 3.5.1.4). Catalysed by amidase: BN85306970.
  3'-Phosphoadenylyl sulfate <=> Adenylyl sulfate. 3'-Phosphoadenylyl sulfate + H2O <=> Adenylyl sulfate + Orthophosphate (R00508, EC 3.1.3.7). Catalysed by bifunctional oligoribonuclease and PAP phosphatase NrnA: BN85316550, BN85316560.
  D-Glucose 1-phosphate <=> UDP-glucose. UTP + D-Glucose 1-phosphate <=> Diphosphate + UDP-glucose (R00289, EC 2.7.7.9). Catalysed by UTP--glucose-1-phosphate uridylyltransferase: galU (BN85308720).
  Ethanol <=> Acetaldehyde. Ethanol + NAD+ <=> Acetaldehyde + NADH + H+ (R00754, EC 1.1.1.1). Catalysed by acetaldehyde dehydrogenase / alcohol dehydrogenase: ADH2.
  D-Fructose 1-phosphate <=> Glycerone phosphate. D-Fructose 1-phosphate <=> Glycerone phosphate + D-Glyceraldehyde (R02568, EC 4.1.2.13). Catalysed by fructose-bisphosphate aldolase, class II: fba.
  alpha-D-Glucose <=> beta-D-Glucose (R01602, EC 5.1.3.3). Catalysed by aldose 1-epimerase: galM (BN85305480), galM (BN85314810).
  beta-D-Glucose <=> beta-D-Glucose 6-phosphate. ATP + beta-D-Glucose <=> ADP + beta-D-Glucose 6-phosphate (R01600, EC 2.7.1.2). Catalysed by glucokinase: BN85302320.
  alpha-D-Glucose <=> alpha-D-Glucose 6-phosphate. ATP + alpha-D-Glucose <=> ADP + alpha-D-Glucose 6-phosphate (R01786, EC 2.7.1.2). Catalysed by glucokinase: BN85302320.
  D-Glucose 1-phosphate <=> alpha-D-Glucose 6-phosphate (R00959, EC 5.4.2.2). Catalysed by phosphoglucomutase: pgm (BN85308620).
  Butanal <=> Butanoyl-CoA. Butanal + CoA + NAD+ <=> Butanoyl-CoA + NADH + H+ (R01172, EC 1.2.1.10). Catalysed by acetaldehyde dehydrogenase / alcohol dehydrogenase: ADH2.
  D-Glucuronate <=> D-Fructuronate (R01482, EC 5.3.1.12). Catalysed by glucuronate isomerase: uxaC.
  L-Threonine <=> Glycine. L-Threonine <=> Glycine + Acetaldehyde (R00751, EC 4.1.2.48). Catalysed by threonine aldolase: BN85311510.
  Pectin <=> Pectate. Pectin + n H2O <=> n Methanol + Pectate (R02362, EC 3.1.1.11). Catalysed by pectinesterase: BN85308410.
  Pectate <=> 4-(4-Deoxy-alpha-D-gluc-4-enuronosyl)-D-galacturonate. Pectate <=> 4-(4-Deoxy-alpha-D-gluc-4-enuronosyl)-D-galacturonate + Pectate (R02361, EC 4.2.2.2, 4.2.2.9). Catalysed by pectate lyase: BN85302810; pectate disaccharide-lyase: BN85302860.
  L-Rhamnose <=> L-Rhamnulose (R02437, EC 5.3.1.14). Catalysed by L-rhamnose isomerase: rhaA (BN85300920).
  L-Rhamnulose <=> L-Rhamnulose 1-phosphate. ATP + L-Rhamnulose <=> ADP + L-Rhamnulose 1-phosphate (R03014, EC 2.7.1.5). Catalysed by rhamnulokinase: rhaB (BN85300910).
  L-Rhamnulose 1-phosphate <=> (S)-Lactaldehyde + Glycerone phosphate. L-Rhamnulose 1-phosphate <=> Glycerone phosphate + (S)-Lactaldehyde (R02263, EC 4.1.2.19). Catalysed by rhamnulose-1-phosphate aldolase: rhaD (BN85300930).
  D-Allose 6-phosphate <=> D-Allulose 6-phosphate (R09030, EC 5.3.1.6). Catalysed by ribose 5-phosphate isomerase B: rpiB.
  3-Sulfocatechol <=> 2-Hydroxymuconate. 3-Sulfocatechol + Oxygen + H2O <=> 2-Hydroxymuconate + Sulfite (R07795, EC 1.13.11.2). Catalysed by catechol 2,3-dioxygenase: BN85305000.
  Chloroacetaldehyde <=> Chloroacetic acid. Chloroacetaldehyde + NAD+ + H2O <=> Chloroacetic acid + NADH + H+ (R05286, EC 1.2.1.3). Catalysed by aldehyde dehydrogenase (NAD+): BN85312140.
  trans-3-Chloro-2-propene-1-ol <=> trans-3-Chloroallyl aldehyde. trans-3-Chloro-2-propene-1-ol + NAD+ <=> trans-3-Chloroallyl aldehyde + NADH + H+ (R05233, EC 1.1.1.1). Catalysed by acetaldehyde dehydrogenase / alcohol dehydrogenase: ADH2.
  trans-3-Chloroallyl aldehyde <=> trans-3-Chloroacrylic acid. trans-3-Chloroallyl aldehyde + H2O <=> trans-3-Chloroacrylic acid + 2 H+ (R05237, EC 1.2.1.3). Catalysed by aldehyde dehydrogenase (NAD+): BN85312140.
  cis-3-Chloro-2-propene-1-ol <=> cis-3-Chloroallyl aldehyde. cis-3-Chloro-2-propene-1-ol + NAD+ <=> cis-3-Chloroallyl aldehyde + NADH + H+ (R05234, EC 1.1.1.1). Catalysed by acetaldehyde dehydrogenase / alcohol dehydrogenase: ADH2.
  cis-3-Chloroallyl aldehyde <=> cis-3-Chloroacrylic acid. cis-3-Chloroallyl aldehyde + H2O <=> cis-3-Chloroacrylic acid + 2 H+ (R05238, EC 1.2.1.3). Catalysed by aldehyde dehydrogenase (NAD+): BN85312140.
  3-Vinylcatechol <=> 2-Hydroxy-6-oxoocta-2,4,7-trienoate. 3-Vinylcatechol + Oxygen <=> 2-Hydroxy-6-oxoocta-2,4,7-trienoate (R05404, EC 1.13.11.2). Catalysed by catechol 2,3-dioxygenase: BN85305000.
  4-Chlorocatechol <=> 5-Chloro-2-hydroxymuconic semialdehyde. 4-Chlorocatechol + Oxygen <=> 5-Chloro-2-hydroxymuconic semialdehyde (R05406, EC 1.13.11.2). Catalysed by catechol 2,3-dioxygenase: BN85305000.
  1-Hydroxymethylnaphthalene <=> 1-Naphthaldehyde. 1-Hydroxymethylnaphthalene + NAD+ <=> 1-Naphthaldehyde + NADH + H+ (R06917, EC 1.1.1.1). Catalysed by acetaldehyde dehydrogenase / alcohol dehydrogenase: ADH2.
  (2-Naphthyl)methanol <=> 2-Naphthaldehyde. (2-Naphthyl)methanol + NAD+ <=> 2-Naphthaldehyde + NADH + H+ (R06927, EC 1.1.1.1). Catalysed by acetaldehyde dehydrogenase / alcohol dehydrogenase: ADH2.
  2-Phenylacetamide <=> Phenylacetic acid. 2-Phenylacetamide + H2O <=> Phenylacetic acid + Ammonia (R02540, EC 3.5.1.4). Catalysed by amidase: BN85306970.
  Benzamide <=> Benzoate. Benzamide + H2O <=> Benzoate + Ammonia (R05590, EC 3.5.1.4). Catalysed by amidase: BN85306970.

[Other genes on the map]
  BN85308580: 4-deoxy-L-threo-5-hexosulose-uronate ketol-isomerase [K01815; EC 5.3.1.17]

[Modules complete in this genome]
  Galacturonate degradation, bacteria, galacturonate => pyruvate + glyceraldehyde-3P (M00631)
  Phosphate acetyltransferase-acetate kinase pathway, acetyl-CoA => acetate (M00579)
